One subsystem of AGORA2 Streptococcus pneumoniae CDC3059 06, a genome-scale metabolic model of Streptococcus pneumoniae CDC3059 06, version 2.01: 3 reactions and 2 genes.

- Dimethylallyl diphosphate + Isopentenyl diphosphate -> Geranyl diphosphate + Diphosphate in the cytosol. Dimethylallyltranstransferase (EC 2.5.1.1), encoded by unknown gene and SP305906_RS06540 and unknown genes.
- Geranyl diphosphate + Isopentenyl diphosphate -> Farnesyl diphosphate + Diphosphate in the cytosol. Geranyltranstransferase (EC 2.5.1.10), encoded by unknown genes and SP305906_RS06540.
- Farnesyl diphosphate + Isopentenyl diphosphate -> Diphosphate + trans,trans,cis-Geranylgeranyl diphosphate in the cytosol. Farnesyltranstransferase (Trans, Trans, Cis-Geranylgeranyl Diphosphate-Generating) (EC 2.5.1.-), encoded by SP305906_RS10070.

Subsystem: Cholesterol metabolism